# Biosynthesis of secondary metabolites - Allobosea vestrisii (part 1 of 3)
KEGG pathway bves01110
Organism: Allobosea vestrisii (Prokaryotes > Bacteria > Alphaproteobacteria > Allobosea)
Projected from a reference pathway through KEGG orthologs, so not all of it need apply to this organism.
Class: Pathway map

## Valine/isoleucine biosynthesis, pyruvate => valine / 2-oxobutanoate => isoleucine (module M00019, complete in this genome)
(1) Pyruvate <=> (S)-2-Acetolactate. (S)-2-Acetolactate + CO2 <=> 2 Pyruvate (R00226, EC 2.2.1.6). Catalysed by acetolactate synthase I/II/III large subunit: QO058_02445, QO058_05505, QO058_07750, QO058_18795, QO058_20350, QO058_21915, QO058_22175; acetolactate synthase I/III small subunit: ilvN (QO058_05490).
(2) (S)-2-Acetolactate <=> 3-Hydroxy-3-methyl-2-oxobutanoic acid (R05071, EC 1.1.1.86). Catalysed by ketol-acid reductoisomerase: ilvC (QO058_05455).
(3) 3-Hydroxy-3-methyl-2-oxobutanoic acid <=> (R)-2,3-Dihydroxy-3-methylbutanoate. (R)-2,3-Dihydroxy-3-methylbutanoate + NADP+ <=> 3-Hydroxy-3-methyl-2-oxobutanoic acid + NADPH + H+ (R04440, EC 1.1.1.86). Catalysed by ketol-acid reductoisomerase: ilvC.
Alternative to steps 2-3: (S)-2-Acetolactate => (R)-2,3-Dihydroxy-3-methylbutanoate. (R)-2,3-Dihydroxy-3-methylbutanoate + NADP+ <=> (S)-2-Acetolactate + NADPH + H+ (R04439, EC 1.1.1.86). Catalysed by ketol-acid reductoisomerase: ilvC.
(4) (R)-2,3-Dihydroxy-3-methylbutanoate <=> 3-Methyl-2-oxobutanoic acid. (R)-2,3-Dihydroxy-3-methylbutanoate <=> 3-Methyl-2-oxobutanoic acid + H2O (R04441, EC 4.2.1.9). Catalysed by dihydroxy-acid dehydratase: ilvD (QO058_02710), ilvD (QO058_11880).
(5) 3-Methyl-2-oxobutanoic acid <=> L-Valine. L-Valine + 2-Oxoglutarate <=> 3-Methyl-2-oxobutanoic acid + L-Glutamate (R01214, EC 2.6.1.42). Catalysed by branched-chain amino acid aminotransferase: QO058_06725, QO058_23450, QO058_27785.
(6) New starting compound: 2-Oxobutanoate <=> (S)-2-Aceto-2-hydroxybutanoate. Pyruvate + 2-Oxobutanoate <=> (S)-2-Aceto-2-hydroxybutanoate + CO2 (R08648, EC 2.2.1.6). Catalysed by acetolactate synthase I/II/III large subunit: QO058_02445, QO058_05505, QO058_07750, QO058_18795, QO058_20350, QO058_21915, QO058_22175; acetolactate synthase I/III small subunit: ilvN.
(7) (S)-2-Aceto-2-hydroxybutanoate <=> (R)-3-Hydroxy-3-methyl-2-oxopentanoate (R05069, EC 1.1.1.86). Catalysed by ketol-acid reductoisomerase: ilvC.
(8) (R)-3-Hydroxy-3-methyl-2-oxopentanoate <=> (R)-2,3-Dihydroxy-3-methylpentanoate. (R)-2,3-Dihydroxy-3-methylpentanoate + NADP+ <=> (R)-3-Hydroxy-3-methyl-2-oxopentanoate + NADPH + H+ (R05068, EC 1.1.1.86). Catalysed by ketol-acid reductoisomerase: ilvC.
(9) (R)-2,3-Dihydroxy-3-methylpentanoate <=> (S)-3-Methyl-2-oxopentanoic acid. (R)-2,3-Dihydroxy-3-methylpentanoate <=> (S)-3-Methyl-2-oxopentanoic acid + H2O (R05070, EC 4.2.1.9). Catalysed by dihydroxy-acid dehydratase: ilvD.
(10) (S)-3-Methyl-2-oxopentanoic acid <=> L-Isoleucine. L-Isoleucine + 2-Oxoglutarate <=> (S)-3-Methyl-2-oxopentanoic acid + L-Glutamate (R02199, EC 2.6.1.42). Catalysed by branched-chain amino acid aminotransferase: QO058_06725, QO058_23450, QO058_27785.

## Histidine biosynthesis, PRPP => histidine (module M00026, complete in this genome)
(1) 5-Phospho-alpha-D-ribose 1-diphosphate <=> 1-(5-Phospho-D-ribosyl)-ATP. 1-(5-Phospho-D-ribosyl)-ATP + Diphosphate <=> ATP + 5-Phospho-alpha-D-ribose 1-diphosphate (R01071, EC 2.4.2.17). Catalysed by ATP phosphoribosyltransferase: hisG (QO058_24595); ATP phosphoribosyltransferase regulatory subunit: QO058_24590.
(2) 1-(5-Phospho-D-ribosyl)-ATP <=> Phosphoribosyl-AMP. 1-(5-Phospho-D-ribosyl)-ATP + H2O <=> Phosphoribosyl-AMP + Diphosphate (R04035, EC 3.6.1.31). Catalysed by phosphoribosyl-ATP pyrophosphohydrolase: hisE (QO058_13450), QO058_16315.
(3) Phosphoribosyl-AMP <=> 5-(5-Phospho-D-ribosylaminoformimino)-1-(5-phosphoribosyl)-imidazole-4-carboxamide. Phosphoribosyl-AMP + H2O <=> 5-(5-Phospho-D-ribosylaminoformimino)-1-(5-phosphoribosyl)-imidazole-4-carboxamide (R04037, EC 3.5.4.19). Catalysed by phosphoribosyl-AMP cyclohydrolase: hisI (QO058_27435).
(4) 5-(5-Phospho-D-ribosylaminoformimino)-1-(5-phosphoribosyl)-imidazole-4-carboxamide <=> N-(5'-Phospho-D-1'-ribulosylformimino)-5-amino-1-(5''-phospho-D-ribosyl)-4-imidazolecarboxamide (R04640, EC 5.3.1.16). Catalysed by phosphoribosylformimino-5-aminoimidazole carboxamide ribotide isomerase: hisA (QO058_16290).
(5) N-(5'-Phospho-D-1'-ribulosylformimino)-5-amino-1-(5''-phospho-D-ribosyl)-4-imidazolecarboxamide <=> D-erythro-1-(Imidazol-4-yl)glycerol 3-phosphate. N-(5'-Phospho-D-1'-ribulosylformimino)-5-amino-1-(5''-phospho-D-ribosyl)-4-imidazolecarboxamide + L-Glutamine <=> D-erythro-1-(Imidazol-4-yl)glycerol 3-phosphate + 1-(5'-Phosphoribosyl)-5-amino-4-imidazolecarboxamide + L-Glutamate (R04558, EC 4.3.2.10). Catalysed by imidazole glycerol-phosphate synthase subunit HisF: QO058_11240, hisF (QO058_16310); imidazole glycerol-phosphate synthase subunit HisH: hisH (QO058_11235), hisH (QO058_16285).
(6) D-erythro-1-(Imidazol-4-yl)glycerol 3-phosphate <=> 3-(Imidazol-4-yl)-2-oxopropyl phosphate. D-erythro-1-(Imidazol-4-yl)glycerol 3-phosphate <=> 3-(Imidazol-4-yl)-2-oxopropyl phosphate + H2O (R03457, EC 4.2.1.19). Catalysed by imidazoleglycerol-phosphate dehydratase: hisB (QO058_16275).
(7) 3-(Imidazol-4-yl)-2-oxopropyl phosphate <=> L-Histidinol phosphate. L-Histidinol phosphate + 2-Oxoglutarate <=> 3-(Imidazol-4-yl)-2-oxopropyl phosphate + L-Glutamate (R03243, EC 2.6.1.9). Catalysed by histidinol-phosphate aminotransferase: QO058_22055.
(8) L-Histidinol phosphate <=> L-Histidinol. L-Histidinol phosphate + H2O <=> L-Histidinol + Orthophosphate (R03013, EC 3.1.3.15). Catalysed by histidinol-phosphatase: hisN (QO058_13105).
(9) L-Histidinol <=> L-Histidinal. L-Histidinol + NAD+ <=> L-Histidinal + NADH + H+ (R03012, EC 1.1.1.23). Catalysed by histidinol dehydrogenase: hisD (QO058_21740).
(10) L-Histidinal <=> L-Histidine. L-Histidinal + H2O + NAD+ <=> L-Histidine + NADH + H+ (R01163, EC 1.1.1.23). Catalysed by histidinol dehydrogenase: hisD.

## Threonine biosynthesis, aspartate => homoserine => threonine (module M00018, complete in this genome)
(1) L-Aspartate <=> 4-Phospho-L-aspartate. ATP + L-Aspartate <=> ADP + 4-Phospho-L-aspartate (R00480, EC 2.7.2.4). Catalysed by aspartate kinase: QO058_26700.
(2) 4-Phospho-L-aspartate <=> L-Aspartate 4-semialdehyde. L-Aspartate 4-semialdehyde + Orthophosphate + NADP+ <=> 4-Phospho-L-aspartate + NADPH + H+ (R02291, EC 1.2.1.11). Catalysed by aspartate-semialdehyde dehydrogenase: QO058_09165.
(3) L-Aspartate 4-semialdehyde <=> L-Homoserine. L-Homoserine + NAD+ <=> L-Aspartate 4-semialdehyde + NADH + H+ (R01773, EC 1.1.1.3). Catalysed by homoserine dehydrogenase: QO058_27905. Alternatively: L-Homoserine + NADP+ <=> L-Aspartate 4-semialdehyde + NADPH + H+ (R01775, EC 1.1.1.3). Catalysed by homoserine dehydrogenase: QO058_27905.
(4) L-Homoserine <=> O-Phospho-L-homoserine. ATP + L-Homoserine <=> ADP + O-Phospho-L-homoserine (R01771, EC 2.7.1.39). Catalysed by homoserine kinase type II: QO058_22875.
(5) O-Phospho-L-homoserine <=> L-Threonine. O-Phospho-L-homoserine + H2O <=> L-Threonine + Orthophosphate (R01466, EC 4.2.3.1). Catalysed by threonine synthase: QO058_07740, thrC (QO058_22940), QO058_30575.

## Leucine biosynthesis, 2-oxoisovalerate => 2-oxoisocaproate (module M00432, complete in this genome)
(1) 3-Methyl-2-oxobutanoic acid + Acetyl-CoA <=> alpha-Isopropylmalate. alpha-Isopropylmalate + CoA <=> Acetyl-CoA + 3-Methyl-2-oxobutanoic acid + H2O (R01213, EC 2.3.3.13). Catalysed by 2-isopropylmalate synthase: QO058_05325, leuA (QO058_19795), cimA (QO058_26285).
(2) alpha-Isopropylmalate <=> (2R,3S)-3-Isopropylmalate. alpha-Isopropylmalate <=> 2-Isopropylmaleate + H2O (R03968, EC 4.2.1.33). Catalysed by 3-isopropylmalate/(R)-2-methylmalate dehydratase large subunit: leuC (QO058_23820); 3-isopropylmalate/(R)-2-methylmalate dehydratase small subunit: leuD (QO058_23800). Then: (2R,3S)-3-Isopropylmalate <=> 2-Isopropylmaleate + H2O (R04001, EC 4.2.1.33). Catalysed by 3-isopropylmalate/(R)-2-methylmalate dehydratase large subunit: leuC; 3-isopropylmalate/(R)-2-methylmalate dehydratase small subunit: leuD.
(3) (2R,3S)-3-Isopropylmalate => 4-Methyl-2-oxopentanoate. (2R,3S)-3-Isopropylmalate + NAD+ <=> (2S)-2-Isopropyl-3-oxosuccinate + NADH + H+ (R04426, EC 1.1.1.85). Catalysed by 3-isopropylmalate dehydrogenase: leuB (QO058_24085). Then: 4-Methyl-2-oxopentanoate + CO2 <=> (2S)-2-Isopropyl-3-oxosuccinate (R01652). Non-enzymatic.

## dTDP-L-Rha biosynthesis, Glc-1P => dTDP-L-Rha (module M00793, complete in this genome)
(1) D-Glucose 1-phosphate <=> dTDP-glucose. dTTP + D-Glucose 1-phosphate <=> Diphosphate + dTDP-glucose (R02328, EC 2.7.7.24). Catalysed by glucose-1-phosphate thymidylyltransferase: rfbA (QO058_07725).
(2) dTDP-glucose <=> dTDP-4-oxo-6-deoxy-D-glucose. dTDP-glucose <=> dTDP-4-oxo-6-deoxy-D-glucose + H2O (R06513, EC 4.2.1.46). Catalysed by dTDP-glucose 4,6-dehydratase: rfbB (QO058_17885).
(3) dTDP-4-oxo-6-deoxy-D-glucose <=> dTDP-4-dehydro-beta-L-rhamnose (R06514, EC 5.1.3.13). Catalysed by dTDP-4-dehydrorhamnose 3,5-epimerase: rfbC (QO058_17890).
(4) dTDP-4-dehydro-beta-L-rhamnose <=> dTDP-L-rhamnose. dTDP-L-rhamnose + NADP+ <=> dTDP-4-dehydro-beta-L-rhamnose + NADPH + H+ (R02777, EC 1.1.1.133). Catalysed by dTDP-4-dehydrorhamnose reductase: rfbD (QO058_07720).

## Cysteine biosynthesis, serine => cysteine (module M00021, complete in this genome)
(1) L-Serine <=> O-Acetyl-L-serine. L-Serine + Acetyl-CoA <=> O-Acetyl-L-serine + CoA (R00586, EC 2.3.1.30). Catalysed by serine O-acetyltransferase: cysE (QO058_03775).
(2) O-Acetyl-L-serine + Hydrogen sulfide <=> L-Cysteine. O-Acetyl-L-serine + Hydrogen sulfide <=> L-Cysteine + Acetate (R00897, EC 2.5.1.47). Catalysed by cysteine synthase: QO058_05730, cysK (QO058_18310), QO058_24390, QO058_30595.

## Riboflavin biosynthesis, plants and bacteria, GTP => riboflavin/FMN/FAD (module M00125, partly present)
(1) GTP <=> 2,5-Diamino-6-(5-phospho-D-ribosylamino)pyrimidin-4(3H)-one. GTP + 4 H2O <=> Formate + 2,5-Diamino-6-(5-phospho-D-ribosylamino)pyrimidin-4(3H)-one + 2 Orthophosphate (R00425, EC 3.5.4.25). Catalysed by GTP cyclohydrolase II: ribA (QO058_07060); 3,4-dihydroxy 2-butanone 4-phosphate synthase / GTP cyclohydrolase II: ribB (QO058_11965).
(2) 2,5-Diamino-6-(5-phospho-D-ribosylamino)pyrimidin-4(3H)-one <=> 5-Amino-6-(5'-phosphoribosylamino)uracil. 2,5-Diamino-6-(5-phospho-D-ribosylamino)pyrimidin-4(3H)-one + H2O <=> 5-Amino-6-(5'-phosphoribosylamino)uracil + Ammonia (R03459, EC 3.5.4.26). Catalysed by diaminohydroxyphosphoribosylaminopyrimidine deaminase / 5-amino-6-(5-phosphoribosylamino)uracil reductase: ribD (QO058_27075).
(3) 5-Amino-6-(5'-phosphoribosylamino)uracil <=> 5-Amino-6-(5'-phospho-D-ribitylamino)uracil. 5-Amino-6-(5'-phospho-D-ribitylamino)uracil + NADP+ <=> 5-Amino-6-(5'-phosphoribosylamino)uracil + NADPH + H+ (R03458, EC 1.1.1.193). Catalysed by diaminohydroxyphosphoribosylaminopyrimidine deaminase / 5-amino-6-(5-phosphoribosylamino)uracil reductase: ribD.
(4) 5-Amino-6-(5'-phospho-D-ribitylamino)uracil <=> 5-Amino-6-(1-D-ribitylamino)uracil. Reaction R07280. No gene is listed for this step.
(5) New starting compound: D-Ribulose 5-phosphate <=> L-3,4-Dihydroxybutan-2-one 4-phosphate. D-Ribulose 5-phosphate <=> L-3,4-Dihydroxybutan-2-one 4-phosphate + Formate (R07281, EC 4.1.99.12). Catalysed by 3,4-dihydroxy 2-butanone 4-phosphate synthase / GTP cyclohydrolase II: ribB.
(6) 5-Amino-6-(1-D-ribitylamino)uracil + L-3,4-Dihydroxybutan-2-one 4-phosphate <=> 6,7-Dimethyl-8-(D-ribityl)lumazine. 5-Amino-6-(1-D-ribitylamino)uracil + L-3,4-Dihydroxybutan-2-one 4-phosphate <=> 6,7-Dimethyl-8-(D-ribityl)lumazine + 2 H2O + Orthophosphate (R04457, EC 2.5.1.78). Catalysed by 6,7-dimethyl-8-ribityllumazine synthase: ribH (QO058_27085).
(7) 6,7-Dimethyl-8-(D-ribityl)lumazine <=> Riboflavin. 2 6,7-Dimethyl-8-(D-ribityl)lumazine <=> Riboflavin + 5-Amino-6-(1-D-ribitylamino)uracil (R00066, EC 2.5.1.9). Catalysed by riboflavin synthase: QO058_27080.
(8) Riboflavin <=> FMN. ATP + Riboflavin <=> ADP + FMN (R00549, EC 2.7.1.26). Catalysed by riboflavin kinase / FMN adenylyltransferase: QO058_22655.
(9) FMN <=> FAD. ATP + FMN <=> Diphosphate + FAD (R00161, EC 2.7.7.2). Catalysed by riboflavin kinase / FMN adenylyltransferase: QO058_22655.

## C5 isoprenoid biosynthesis, non-mevalonate pathway (module M00096, partly present)
(1) D-Glyceraldehyde 3-phosphate + Pyruvate <=> 1-Deoxy-D-xylulose 5-phosphate. Pyruvate + D-Glyceraldehyde 3-phosphate <=> 1-Deoxy-D-xylulose 5-phosphate + CO2 (R05636, EC 2.2.1.7). Catalysed by 1-deoxy-D-xylulose-5-phosphate synthase: dxs (QO058_24435).
(2) 1-Deoxy-D-xylulose 5-phosphate <=> 2-C-Methyl-D-erythritol 4-phosphate. 2-C-Methyl-D-erythritol 4-phosphate + NADP+ <=> 1-Deoxy-D-xylulose 5-phosphate + NADPH + H+ (R05688, EC 1.1.1.267). Catalysed by 1-deoxy-D-xylulose-5-phosphate reductoisomerase: dxr (QO058_01935).
(3) 2-C-Methyl-D-erythritol 4-phosphate <=> 4-(Cytidine 5'-diphospho)-2-C-methyl-D-erythritol. 2-C-Methyl-D-erythritol 4-phosphate + CTP <=> 4-(Cytidine 5'-diphospho)-2-C-methyl-D-erythritol + Diphosphate (R05633, EC 2.7.7.60). Catalysed by 2-C-methyl-D-erythritol 4-phosphate cytidylyltransferase / 2-C-methyl-D-erythritol 2,4-cyclodiphosphate synthase: QO058_00975.
(4) 4-(Cytidine 5'-diphospho)-2-C-methyl-D-erythritol <=> 2-Phospho-4-(cytidine 5'-diphospho)-2-C-methyl-D-erythritol. 4-(Cytidine 5'-diphospho)-2-C-methyl-D-erythritol + ATP <=> 2-Phospho-4-(cytidine 5'-diphospho)-2-C-methyl-D-erythritol + ADP (R05634, EC 2.7.1.148). Catalysed by 4-diphosphocytidyl-2-C-methyl-D-erythritol kinase: QO058_23140.
(5) 2-Phospho-4-(cytidine 5'-diphospho)-2-C-methyl-D-erythritol <=> 2-C-Methyl-D-erythritol 2,4-cyclodiphosphate. 2-Phospho-4-(cytidine 5'-diphospho)-2-C-methyl-D-erythritol <=> 2-C-Methyl-D-erythritol 2,4-cyclodiphosphate + CMP (R05637, EC 4.6.1.12). Catalysed by 2-C-methyl-D-erythritol 4-phosphate cytidylyltransferase / 2-C-methyl-D-erythritol 2,4-cyclodiphosphate synthase: QO058_00975.
(6) 2-C-Methyl-D-erythritol 2,4-cyclodiphosphate <=> 1-Hydroxy-2-methyl-2-butenyl 4-diphosphate. 2-C-Methyl-D-erythritol 2,4-cyclodiphosphate + 2 Reduced ferredoxin <=> 1-Hydroxy-2-methyl-2-butenyl 4-diphosphate + H2O + 2 Oxidized ferredoxin (R08689, EC 1.17.7.1). Catalysed by (E)-4-hydroxy-3-methylbut-2-enyl-diphosphate synthase: ispG (QO058_13320). Alternatively: 1-Hydroxy-2-methyl-2-butenyl 4-diphosphate + H2O + Oxidized flavodoxin <=> 2-C-Methyl-D-erythritol 2,4-cyclodiphosphate + Reduced flavodoxin (R10859, EC 1.17.7.3). Catalysed by (E)-4-hydroxy-3-methylbut-2-enyl-diphosphate synthase: ispG.
(7) 1-Hydroxy-2-methyl-2-butenyl 4-diphosphate <=> Isopentenyl diphosphate. 1-Hydroxy-2-methyl-2-butenyl 4-diphosphate + 2 Reduced ferredoxin + 2 H+ <=> Isopentenyl diphosphate + 2 Oxidized ferredoxin + H2O (R05884, EC 1.17.7.4). Catalysed by 4-hydroxy-3-methylbut-2-en-1-yl diphosphate reductase: ispH (QO058_22870).
(8) Isopentenyl diphosphate <=> Dimethylallyl diphosphate. Reaction R01123. No gene is listed for this step.

## Lysine biosynthesis, DAP aminotransferase pathway, aspartate => lysine (module M00527, partly present)
(1) L-Aspartate <=> 4-Phospho-L-aspartate. Reaction R00480 (QO058_26700), as in step 1 of module M00018.
(2) 4-Phospho-L-aspartate <=> L-Aspartate 4-semialdehyde. Reaction R02291 (QO058_09165), as in step 2 of module M00018.
(3) L-Aspartate 4-semialdehyde <=> (2S,4S)-4-Hydroxy-2,3,4,5-tetrahydrodipicolinate. L-Aspartate 4-semialdehyde + Pyruvate <=> (2S,4S)-4-Hydroxy-2,3,4,5-tetrahydrodipicolinate + H2O (R10147, EC 4.3.3.7). Catalysed by 4-hydroxy-tetrahydrodipicolinate synthase: QO058_11120, QO058_11800, QO058_12475, QO058_13885, QO058_18725, QO058_19625, QO058_20160, dapA (QO058_26845).
(4) (2S,4S)-4-Hydroxy-2,3,4,5-tetrahydrodipicolinate <=> 2,3,4,5-Tetrahydrodipicolinate. 2,3,4,5-Tetrahydrodipicolinate + NAD+ + H2O <=> (2S,4S)-4-Hydroxy-2,3,4,5-tetrahydrodipicolinate + NADH + H+ (R04198, EC 1.17.1.8). Catalysed by 4-hydroxy-tetrahydrodipicolinate reductase: dapB (QO058_21355). Alternatively: 2,3,4,5-Tetrahydrodipicolinate + NADP+ + H2O <=> (2S,4S)-4-Hydroxy-2,3,4,5-tetrahydrodipicolinate + NADPH + H+ (R04199, EC 1.17.1.8). Catalysed by 4-hydroxy-tetrahydrodipicolinate reductase: dapB.
(5) 2,3,4,5-Tetrahydrodipicolinate <=> LL-2,6-Diaminoheptanedioate. Reaction R07613. No gene is listed for this step.
(6) LL-2,6-Diaminoheptanedioate <=> meso-2,6-Diaminoheptanedioate (R02735, EC 5.1.1.7). Catalysed by diaminopimelate epimerase: dapF (QO058_23900).
(7) meso-2,6-Diaminoheptanedioate <=> L-Lysine. meso-2,6-Diaminoheptanedioate <=> L-Lysine + CO2 (R00451, EC 4.1.1.20). Catalysed by diaminopimelate decarboxylase: lysA (QO058_08705).

## Heme biosynthesis, plants and bacteria, glutamate => heme (module M00121, partly present)
(1) L-Glutamate <=> L-Glutamyl-tRNA(Glu). tRNA(Glu) + L-Glutamate + ATP <=> L-Glutamyl-tRNA(Glu) + Diphosphate + AMP (R05578, EC 6.1.1.17). Catalysed by glutamyl-tRNA synthetase: gltX (QO058_26165).
(2) L-Glutamyl-tRNA(Glu) <=> (S)-4-Amino-5-oxopentanoate. Reaction R04109. No gene is listed for this step.
(3) (S)-4-Amino-5-oxopentanoate <=> 5-Aminolevulinate. 5-Aminolevulinate <=> (S)-4-Amino-5-oxopentanoate (R02272, EC 5.4.3.8). Catalysed by glutamate-1-semialdehyde 2,1-aminomutase: QO058_00165, QO058_19010.
(4) 5-Aminolevulinate <=> Porphobilinogen. 2 5-Aminolevulinate <=> Porphobilinogen + 2 H2O (R00036, EC 4.2.1.24). Catalysed by porphobilinogen synthase: hemB (QO058_27010).
(5) Porphobilinogen <=> Hydroxymethylbilane. 4 Porphobilinogen + H2O <=> Hydroxymethylbilane + 4 Ammonia (R00084, EC 2.5.1.61). Catalysed by hydroxymethylbilane synthase: hemC (QO058_08605).
(6) Hydroxymethylbilane <=> Uroporphyrinogen III. Reaction R03165. No gene is listed for this step.
(7) Uroporphyrinogen III <=> Coproporphyrinogen III. Uroporphyrinogen III <=> Coproporphyrinogen III + 4 CO2 (R03197, EC 4.1.1.37). Catalysed by uroporphyrinogen decarboxylase: hemE (QO058_15980).
(8) Coproporphyrinogen III <=> Protoporphyrinogen IX. Coproporphyrinogen III + Oxygen <=> Protoporphyrinogen IX + 2 CO2 + 2 H2O (R03220, EC 1.3.3.3). Catalysed by coproporphyrinogen III oxidase: hemF (QO058_06920).
(9) Protoporphyrinogen IX => Protoporphyrin. Protoporphyrinogen IX + 3 Acceptor <=> Protoporphyrin + 3 Reduced acceptor (R12605, EC 1.3.99.-). Catalysed by protoporphyrinogen IX oxidase: hemJ (QO058_15975).
(10) Protoporphyrin <=> Heme. Protoporphyrin + Fe2+ <=> Heme + 2 H+ (R00310, EC 4.98.1.1). Catalysed by protoporphyrin/coproporphyrin ferrochelatase: hemH (QO058_15365).

## Shikimate pathway, phosphoenolpyruvate + erythrose-4P => chorismate (module M00022, partly present)
(1) Phosphoenolpyruvate + D-Erythrose 4-phosphate <=> 2-Dehydro-3-deoxy-D-arabino-heptonate 7-phosphate. Phosphoenolpyruvate + D-Erythrose 4-phosphate + H2O <=> 2-Dehydro-3-deoxy-D-arabino-heptonate 7-phosphate + Orthophosphate (R01826, EC 2.5.1.54). Catalysed by 3-deoxy-7-phosphoheptulonate synthase: QO058_26135.
(2) 2-Dehydro-3-deoxy-D-arabino-heptonate 7-phosphate <=> 3-Dehydroquinate. 2-Dehydro-3-deoxy-D-arabino-heptonate 7-phosphate <=> 3-Dehydroquinate + Orthophosphate (R03083, EC 4.2.3.4). Catalysed by 3-dehydroquinate synthase: aroB (QO058_12735).
(3) 3-Dehydroquinate <=> 3-Dehydroshikimate. 3-Dehydroquinate <=> 3-Dehydroshikimate + H2O (R03084, EC 4.2.1.10). Catalysed by 3-dehydroquinate dehydratase II: aroQ (QO058_19675), aroQ (QO058_19975).
(4) 3-Dehydroshikimate <=> Shikimate. Reaction R02413. No gene is listed for this step.
(5) Shikimate <=> Shikimate 3-phosphate. ATP + Shikimate <=> ADP + Shikimate 3-phosphate (R02412, EC 2.7.1.71). Catalysed by shikimate kinase: QO058_12730.
(6) Shikimate 3-phosphate <=> 5-O-(1-Carboxyvinyl)-3-phosphoshikimate. Phosphoenolpyruvate + Shikimate 3-phosphate <=> Orthophosphate + 5-O-(1-Carboxyvinyl)-3-phosphoshikimate (R03460, EC 2.5.1.19). Catalysed by 3-phosphoshikimate 1-carboxyvinyltransferase: QO058_27615.
(7) 5-O-(1-Carboxyvinyl)-3-phosphoshikimate <=> Chorismate. 5-O-(1-Carboxyvinyl)-3-phosphoshikimate <=> Chorismate + Orthophosphate (R01714, EC 4.2.3.5). Catalysed by chorismate synthase: aroC (QO058_11970).

## Ubiquinone biosynthesis, prokaryotes, chorismate (+ polyprenyl-PP) => ubiquinol (module M00117, partly present)
(1) Chorismate <=> 4-Hydroxybenzoate. Reaction R01302. No gene is listed for this step.
(2) 4-Hydroxybenzoate + all-trans-Polyprenyl diphosphate <=> 4-Hydroxy-3-polyprenylbenzoate. all-trans-Polyprenyl diphosphate + 4-Hydroxybenzoate <=> 4-Hydroxy-3-polyprenylbenzoate + Diphosphate (R05000, EC 2.5.1.39). Catalysed by 4-hydroxybenzoate polyprenyltransferase: ubiA (QO058_22795).
(3) 4-Hydroxy-3-polyprenylbenzoate <=> 2-Polyprenylphenol. 2-Polyprenylphenol + CO2 <=> 4-Hydroxy-3-polyprenylbenzoate (R04985, EC 4.1.1.98). Catalysed by flavin prenyltransferase: QO058_30910.
(4) 2-Polyprenylphenol <=> 2-Polyprenyl-6-hydroxyphenol. Reaction R08768. No gene is listed for this step.
(5) 2-Polyprenyl-6-hydroxyphenol <=> 2-Polyprenyl-6-methoxyphenol. 2-Polyprenyl-6-hydroxyphenol + S-Adenosyl-L-methionine <=> 2-Polyprenyl-6-methoxyphenol + S-Adenosyl-L-homocysteine (R08769, EC 2.1.1.222). Catalysed by 2-polyprenyl-6-hydroxyphenyl methylase / 3-demethylubiquinone-9 3-methyltransferase: QO058_04830, ubiG (QO058_26705).
(6) 2-Polyprenyl-6-methoxyphenol <=> 2-Methoxy-6-all-trans-polyprenyl-1,4-benzoquinol. 2-Polyprenyl-6-methoxyphenol + Oxygen <=> 2-Methoxy-6-all-trans-polyprenyl-1,4-benzoquinol + H2O (R12658, EC 1.14.13.-). Catalysed by 2-octaprenyl-6-methoxyphenol hydroxylase: QO058_01090, QO058_15855.
(7) 2-Methoxy-6-all-trans-polyprenyl-1,4-benzoquinol <=> 5-Methoxy-2-methyl-3-(all-trans-polyprenyl)benzene-1,4-diol. S-Adenosyl-L-methionine + 2-Methoxy-6-all-trans-polyprenyl-1,4-benzoquinol <=> S-Adenosyl-L-homocysteine + 5-Methoxy-2-methyl-3-(all-trans-polyprenyl)benzene-1,4-diol (R09737, EC 2.1.1.201). Catalysed by demethylmenaquinone methyltransferase / 2-methoxy-6-polyprenyl-1,4-benzoquinol methylase: ubiE (QO058_16565).
(8) 5-Methoxy-2-methyl-3-(all-trans-polyprenyl)benzene-1,4-diol <=> 3-Demethylubiquinol. Reaction R12067. No gene is listed for this step.
(9) 3-Demethylubiquinol <=> Ubiquinol. S-Adenosyl-L-methionine + 3-Demethylubiquinol <=> S-Adenosyl-L-homocysteine + Ubiquinol (R12657, EC 2.1.1.64). Catalysed by 2-polyprenyl-6-hydroxyphenyl methylase / 3-demethylubiquinone-9 3-methyltransferase: QO058_04830, ubiG.

## Siroheme biosynthesis, glutamyl-tRNA => siroheme (module M00846, partly present)
(1) L-Glutamyl-tRNA(Glu) <=> (S)-4-Amino-5-oxopentanoate. Reaction R04109. No gene is listed for this step.
(2) (S)-4-Amino-5-oxopentanoate <=> 5-Aminolevulinate. Reaction R02272 (QO058_00165, QO058_19010), as in step 3 of module M00121.
(3) 5-Aminolevulinate <=> Porphobilinogen. Reaction R00036 (hemB), as in step 4 of module M00121.
(4) Porphobilinogen <=> Hydroxymethylbilane. Reaction R00084 (hemC), as in step 5 of module M00121.
(5) Hydroxymethylbilane <=> Uroporphyrinogen III. Reaction R03165. No gene is listed for this step.
(6) Uroporphyrinogen III <=> Precorrin 2. 2 S-Adenosyl-L-methionine + Uroporphyrinogen III <=> 2 S-Adenosyl-L-homocysteine + Precorrin 2 (R03194, EC 2.1.1.107). Catalysed by uroporphyrin-III C-methyltransferase / precorrin-2 dehydrogenase / sirohydrochlorin ferrochelatase: cysG (QO058_01150).
(7) Precorrin 2 <=> Sirohydrochlorin. Precorrin 2 + NAD+ <=> Sirohydrochlorin + NADH + H+ (R03947, EC 1.3.1.76). Catalysed by uroporphyrin-III C-methyltransferase / precorrin-2 dehydrogenase / sirohydrochlorin ferrochelatase: cysG.
(8) Sirohydrochlorin <=> Siroheme. Siroheme + 2 H+ <=> Fe2+ + Sirohydrochlorin (R02864, EC 4.99.1.4). Catalysed by uroporphyrin-III C-methyltransferase / precorrin-2 dehydrogenase / sirohydrochlorin ferrochelatase: cysG.

## Tryptophan biosynthesis, chorismate => tryptophan (module M00023, partly present)
(1) Chorismate <=> Anthranilate. Chorismate + Ammonia <=> Anthranilate + Pyruvate + H2O (R00985, EC 4.1.3.27). Catalysed by anthranilate synthase component I: trpE (QO058_01785); anthranilate synthase component II: QO058_01845. Alternatively: Chorismate + L-Glutamine <=> Anthranilate + Pyruvate + L-Glutamate (R00986, EC 4.1.3.27). Catalysed by anthranilate synthase component I: trpE; anthranilate synthase component II: QO058_01845.
(2) Anthranilate <=> N-(5-Phospho-D-ribosyl)anthranilate. Reaction R01073. No gene is listed for this step.
(3) N-(5-Phospho-D-ribosyl)anthranilate <=> 1-(2-Carboxyphenylamino)-1-deoxy-D-ribulose 5-phosphate (R03509, EC 5.3.1.24). Catalysed by phosphoribosylanthranilate isomerase: QO058_17575.
(4) 1-(2-Carboxyphenylamino)-1-deoxy-D-ribulose 5-phosphate <=> Indoleglycerol phosphate. 1-(2-Carboxyphenylamino)-1-deoxy-D-ribulose 5-phosphate <=> Indoleglycerol phosphate + CO2 + H2O (R03508, EC 4.1.1.48). Catalysed by indole-3-glycerol phosphate synthase: trpC (QO058_01855).
(5) Indoleglycerol phosphate <=> L-Tryptophan. L-Serine + Indoleglycerol phosphate <=> L-Tryptophan + D-Glyceraldehyde 3-phosphate + H2O (R02722, EC 4.2.1.20). Catalysed by tryptophan synthase alpha chain: trpA (QO058_17555); tryptophan synthase beta chain: trpB (QO058_17570).

## Glyoxylate cycle (module M00012, partly present)
(1) Acetyl-CoA + Oxaloacetate <=> Citrate. Citrate + CoA <=> Acetyl-CoA + H2O + Oxaloacetate (R00351, EC 2.3.3.1). Catalysed by citrate synthase: gltA (QO058_01885), QO058_22240.
(2) Citrate <=> cis-Aconitate. Citrate <=> cis-Aconitate + H2O (R01325, EC 4.2.1.3). Catalysed by aconitate hydratase: acnA (QO058_15670).
(3) cis-Aconitate <=> Isocitrate. Isocitrate <=> cis-Aconitate + H2O (R01900, EC 4.2.1.3). Catalysed by aconitate hydratase: acnA.
(4) Isocitrate <=> Glyoxylate. Reaction R00479. No gene is listed for this step.
